Reactions with no subsystem in an organism or community that the file does not name (part 5 of 5)
Subsystem of bin_002 (David-Lee86/min-com-choc), a genome-scale metabolic model of an organism or community that the file does not name. It holds 762 reactions and 577 genes.

608. RXN-10016
   autoinducer 2 → (2S,4S)-2-methyl-2,4-dihydroxydihydrofuran-3-one  (cytosol)

609. RXN-10018
   (2S,4S)-2-methyl-2,4-dihydroxydihydrofuran-3-one + H2O → (2S,4S)-2-methyl-2,3,3,4-tetrahydroxytetrahydrofuran  (cytosol)

610. RXN-19546
   felinine → 3-methyl-3-sulfanylbutan-1-ol + 2-aminoprop-2-enoate  (cytosol)

611. RXN-14455
   Cu+ [cytosol] + ATP [cytosol] + H2O [cytosol] → Cu+ [extracellular] + ADP [cytosol] + phosphate [cytosol] + H+ [cytosol]
   Genes: (bin_002_contig14_43793_45832_-) or (bin_002_contig19_217098_219023_-)

612. 2-Phosphoglycolate phosphohydrolase (GPH-RXN)
   H2O + 2-phosphoglycolate → glycolate + phosphate  (cytosol)
   Genes: (bin_002_contig21_108076_108744_-) or (bin_002_contig12_260253_260879_-)

613. Glycolate:NAD+ oxidoreductase (GLYCOLATE-REDUCTASE-RXN)
   glycolate + NAD+ ⇌ H+ + NADH + glyoxylate  (cytosol)
   Genes: bin_002_contig12_170152_171126_-

614. (S)-2-Hydroxy-acid:oxygen 2-oxidoreductase (RXN-969)
   glycolate + dioxygen → glyoxylate + hydrogen peroxide  (cytosol)
   Genes: bin_002_contig13_228742_230136_-

615. Copper export via ATPase (TRANS-RXN-178)
   Cu2+ [cytosol] + ATP [cytosol] + H2O [cytosol] → Cu2+ [extracellular] + ADP [cytosol] + phosphate [cytosol] + H+ [cytosol]
   Genes: (bin_002_contig14_43793_45832_-) or (bin_002_contig19_217098_219023_-)

616. cadmium transport out via ABC system (3.6.3.3-RXN)
   Cd2+ [cytosol] + ATP [cytosol] + H2O [cytosol] → Cd2+ [extracellular] + ADP [cytosol] + phosphate [cytosol] + H+ [cytosol]
   Genes: (bin_002_contig14_43793_45832_-) or (bin_002_contig14_91624_93528_+) or (bin_002_contig19_217098_219023_-)

617. RXN-11028
   UDP-N-acetyl-α-D-muramoyl-L-alanyl-γ-D-glutamyl-meso-2,6-diaminopimeloyl-D-alanyl-D-alanine + trans,octacis-decaprenyl phosphate → Mur2Ac(oyl-L-Ala-γ-D-Glu-DAP-D-Ala-D-Ala)-PP-Dec + UMP  (cytosol)
   Genes: (bin_002_contig1_29788_29979_+) or (bin_002_contig1_30039_30752_+)

618. RXN-11029
   Mur2Ac(oyl-L-Ala-γ-D-Glu-DAP-D-Ala-D-Ala)-PP-Dec + UDP-N-acetyl-α-D-glucosamine ⇌ H+ + {β-D-GlcNAc-(1→4)-3-O-[L-Ala-γ-D-Glu-DAP-D-Ala-D-Ala]-Mur2Ac}-PP-Dec + UDP  (cytosol)
   Genes: (bin_002_contig1_33067_33501_+) or (bin_002_contig1_32412_32981_+)

619. PepX (3.4.14.11-RXN)
   a Xaa-Pro dipeptidyl-peptidase substrate + H2O → a dipeptide with a C-terminal L-proline + a peptide  (cytosol)
   Genes: bin_002_contig12_249539_251995_-

620. X-Pro dipeptidase (3.4.13.9-RXN)
   a dipeptide with a C-terminal L-proline + H2O → a proteinogenic amino acid + L-proline  (cytosol)
   Genes: (bin_002_contig15_24124_25242_+) or (bin_002_contig12_113975_114622_-) or (bin_002_contig18_194216_195136_-) or (bin_002_contig18_194076_194204_-)

621. S-alkyl-L-cysteinase (S-ALKYLCYSTEINE-LYASE-RXN)
   an S-alkyl-L-cysteine + H2O → an alkyl-thiol + pyruvate + ammonium  (cytosol)
   Genes: (bin_002_contig18_16284_16718_-) or (bin_002_contig24_17321_18517_+) or (bin_002_contig13_257688_258833_+) or (bin_002_contig19_66271_67461_-)

622. RXN-17875
   an N-terminal-L-methionyl-glycyl-[protein] + H2O → an N-terminal glycyl-[protein] + L-methionine  (cytosol)
   Genes: bin_002_contig13_255362_256153_+

623. ampicillinase (BETA-LACTAMASE-RXN)
   a β-lactam + H2O → a substituted β-amino acid + H+  (cytosol)
   Genes: (bin_002_contig13_73259_73396_-) or (bin_002_contig15_105335_106465_-) or (bin_002_contig13_72574_72822_-) or (bin_002_contig13_72882_73178_-)

624. (S)-Lactate:oxygen 2-oxidoreductase(decarboxylating) (RXN-19631)
   (S)-lactate + dioxygen → acetate + CO2 + H2O  (cytosol)
   Genes: bin_002_contig14_225370_226470_-

625. 16S rRNA (cytosine1402-N4)-methyltransferase (RXN-11638)
   S-adenosyl-L-methionine + a cytidine1402 in 16S rRNA → S-adenosyl-L-homocysteine + an N4-methylcytidine1402 in 16S rRNA + H+  (cytosol)
   Genes: bin_002_contig1_26246_27205_+

626. S-adenosyl-L-methionine:tRNA (cytidine34/5-carboxymethylaminomethyluridine34-2'-O)-methyltransferase (RXN-11865)
   S-adenosyl-L-methionine + a 5-carboxymethylaminomethyluridine34 in tRNALeu → a 5-carboxymethylaminomethyl-2'-O-methyluridine34 in tRNALeu + S-adenosyl-L-homocysteine + H+  (cytosol)
   Genes: bin_002_contig1_20646_21173_+

627. S-adenosyl-L-methionine:tRNA (cytidine34/5-carboxymethylaminomethyluridine34-2'-O)-methyltransferase (RXN-11860)
   S-adenosyl-L-methionine + a cytidine34 in tRNA → a 2'-O-methylcytidine34 in tRNA + S-adenosyl-L-homocysteine + H+  (cytosol)
   Genes: bin_002_contig1_20646_21173_+

628. N-acyl-D-glucosamine-6-phosphate 2-epimerase (5.1.3.9-RXN)
   an N-acyl-D-glucosamine 6-phosphate ⇌ an N-acyl-α-D-mannosamine 6-phosphate  (cytosol)
   Genes: bin_002_contig14_211888_212658_+

629. 23S rRNA (guanine745-N1)-methyltransferase (RXN-11573)
   S-adenosyl-L-methionine + a guanine745 in 23S rRNA → an N1-methylguanine745 in 23S rRNA + S-adenosyl-L-homocysteine + H+  (cytosol)
   Genes: (bin_002_contig1_17176_17691_+) or (bin_002_contig1_16988_17161_+)

630. RXN-22285
   hydrogen selenide ⇌ selenide + 2 H+  (cytosol)

631. RXN-19545
   S-(6-hydroxy-4-methylhexan-4-yl)-L-cysteine → 2-aminoprop-2-enoate + 3-methyl-3-sulfanylhexan-1-ol  (cytosol)

632. HOMOSERDEAM-RXN
   L-homoserine → 2-oxobutanoate + ammonium  (cytosol)
   Genes: (bin_002_contig24_117798_118919_+) or (bin_002_contig13_256669_257676_+) or (bin_002_contig13_257688_258833_+)

633. RXN-14048
   L-cystathionine → L-cysteine + (2Z)-2-aminobut-2-enoate + H+  (cytosol)

634. RXN-15121
   (2Z)-2-aminobut-2-enoate → 2-iminobutanoate  (cytosol)

635. RXN-15123
   2-iminobutanoate + H2O + H+ → 2-oxobutanoate + ammonium  (cytosol)

636. L-Cysteine L-homocysteine-lyase (deaminating) (LCYSDESULF-RXN)
   L-cysteine + H2O → pyruvate + hydrogen sulfide + ammonium  (cytosol)
   Genes: (bin_002_contig24_117798_118919_+) or (bin_002_contig13_256669_257676_+) or (bin_002_contig13_257688_258833_+)

637. RXN-16637
   an L-cysteinyl-[tRNACys] + H2O ⇌ L-cysteine + a tRNACys + H+  (cytosol)
   Genes: bin_002_contig13_19653_20210_-

638. RXN-18031
   carbonic acid ⇌ hydrogencarbonate + H+  (cytosol)

639. Carbonic acid hydro-lyase (RXN0-5224)
   hydrogencarbonate + H+ ⇌ CO2 + H2O  (cytosol)
   Genes: bin_002_contig24_28946_29581_-

640. carbamoyl-phosphate synthase (ammonia) (RXN-13202)
   2 ATP + hydrogencarbonate + ammonium → 2 ADP + phosphate + carbamoyl phosphate + 2 H+  (cytosol)
   Genes: (bin_002_contig24_61488_63704_+) or (bin_002_contig24_60530_61132_+) or (bin_002_contig24_61189_61425_+)

641. RXN-17753
   carbamoyl phosphate → cyanate + phosphate + H+  (cytosol)

642. RXN-16909
   hydrogencarbonate + ATP → carboxyphosphate + ADP  (cytosol)

643. RXN-16910
   carboxyphosphate + ammonium → carbamate + phosphate + 2 H+  (cytosol)

644. RXN-22736
   carboxyphosphate + ammonia → carbamate + phosphate + H+  (cytosol)

645. carbamoyl-phosphate synthase (ammonia) (RXN-22735)
   2 ATP + hydrogencarbonate + ammonia → 2 ADP + phosphate + carbamoyl phosphate + H+  (cytosol)
   Genes: (bin_002_contig24_61488_63704_+) or (bin_002_contig24_60530_61132_+) or (bin_002_contig24_61189_61425_+)

646. RXN-18032
   hydrogencarbonate ⇌ carbonate + H+  (cytosol)

647. hexokinase (HEXOKINASE-RXN)
   a D-hexose + ATP → D-hexose 6-phosphate + ADP + H+  (cytosol)
   Genes: bin_002_contig18_207481_208443_-

648. ATP:D-ribulose 5-phosphotransferase (RIBULOKIN-RXN)
   ATP + ribulose ⇌ ADP + L(or D)-ribulose 5-phosphate + H+  (cytosol)
   Genes: (bin_002_contig14_207171_207377_-) or (bin_002_contig14_207484_208770_-)

649. RXN-19547
   felinine + H2O → 3-methyl-3-sulfanylbutan-1-ol + pyruvate + ammonium  (cytosol)
   Genes: (bin_002_contig18_16284_16718_-) or (bin_002_contig24_17321_18517_+) or (bin_002_contig13_257688_258833_+) or (bin_002_contig19_66271_67461_-)

650. RXN-14049
   L-homoserine → H+ + (2Z)-2-aminobut-2-enoate + H2O  (cytosol)

651. RXN-11811
   ammonia + H+ ⇌ ammonium  (cytosol)

652. L-Histidinol:NAD+ oxidoreductase (RXN-8001)
   histidinol + 2 NAD+ + H2O → L-histidine + 2 NADH + 3 H+  (cytosol)
   Genes: bin_002_contig24_180588_181874_+

653. RXN-19584
   S-fenclorimyl-L-cysteine → 2-aminoprop-2-enoate + 6-chloro-2-phenyl-4-sulfanylpyrimidine  (cytosol)

654. RXN-14812
   keto-D-fructose 6-phosphate ⇌ β-D-fructofuranose 6-phosphate  (cytosol)

655. RXN-19554
   S-(5-hydroxypentan-3-yl)-L-cysteine + H2O → 3-sulfanylpentan-1-ol + pyruvate + ammonium  (cytosol)
   Genes: (bin_002_contig18_16284_16718_-) or (bin_002_contig24_17321_18517_+) or (bin_002_contig13_257688_258833_+) or (bin_002_contig19_66271_67461_-)

656. RXN-7282
   2-oxopent-4-enoate ⇌ (2Z)-2-hydroxypenta-2,4-dienoate  (cytosol)

657. RXN-13459
   (2Z)-2-hydroxypenta-2,4-dienoate ⇌ (3E)-2-oxopent-3-enoate  (cytosol)
   Genes: bin_002_contig18_93742_93936_-

658. 2,5-diamino-6-(5-phosphoribitylamino)pyrimidin-4(3H)-one deaminase (RXN-10058)
   H+ + 2,5-diamino-6-(5-phospho-D-ribitylamino)pyrimidin-4(3H)-one + H2O ⇌ 5-amino-6-(5-phospho-D-ribitylamino)uracil + ammonium  (cytosol)
   Genes: bin_002_contig9_19847_20944_-

659. RXN-19553
   S-(5-hydroxypentan-3-yl)-L-cysteine → 2-aminoprop-2-enoate + 3-sulfanylpentan-1-ol  (cytosol)

660. L-iditol:NAD+ 2-oxidoreductase (L-IDITOL-2-DEHYDROGENASE-RXN)
   L-iditol + NAD+ ⇌ keto-L-sorbose + NADH + H+  (cytosol)
   Genes: bin_002_contig14_196853_197962_-

661. RXN-14811
   keto-L-sorbose ⇌ L-sorbopyranose  (cytosol)

662. RXN-19560
   S-benzyl-L-cysteine + H2O → benzyl thiol + pyruvate + ammonium  (cytosol)
   Genes: (bin_002_contig18_16284_16718_-) or (bin_002_contig24_17321_18517_+) or (bin_002_contig13_257688_258833_+) or (bin_002_contig19_66271_67461_-)

663. RXN-15577
   an S-alkyl-L-cysteine → an alkyl-thiol + 2-aminoprop-2-enoate  (cytosol)

664. RXN-22498
   ATP + dZMP → ADP + dZDP  (cytosol)
   Genes: (bin_002_contig12_257496_258077_+) or (bin_002_contig18_180757_181377_-)

665. RXN-19559
   S-benzyl-L-cysteine → 2-aminoprop-2-enoate + benzyl thiol  (cytosol)

666. 8-OH-5dFl:NADPH oxidoreductase (RXN-12450)
   a reduced factor 420 + NADP+ ⇌ an oxidized factor 420 + NADPH + H+  (cytosol)
   Genes: (bin_002_contig3_16718_17344_+) or (bin_002_contig21_36468_37166_-) or (bin_002_contig19_65529_66122_-)

667. RXN-19550
   S-(1-hydroxyhexan-3-yl)-L-cysteine + H2O → 3-sulfanylhexan-1-ol + pyruvate + ammonium  (cytosol)
   Genes: (bin_002_contig18_16284_16718_-) or (bin_002_contig24_17321_18517_+) or (bin_002_contig13_257688_258833_+) or (bin_002_contig19_66271_67461_-)

668. RXN-19548
   S-(1-hydroxyhexan-3-yl)-L-cysteine → 2-aminoprop-2-enoate + 3-sulfanylhexan-1-ol  (cytosol)

669. RXN-19556
   S-(4-hydroxy-2-methylpentan-2-yl)-L-cysteine + H2O → 4-methyl-4-sulfanylpentan-2-ol + pyruvate + ammonium  (cytosol)
   Genes: (bin_002_contig18_16284_16718_-) or (bin_002_contig24_17321_18517_+) or (bin_002_contig13_257688_258833_+) or (bin_002_contig19_66271_67461_-)

670. RXN-13329
   H+ + 2-iminoacetate + H2O → glyoxylate + ammonium  (cytosol)

671. RXN-22605
   (S)-lactate + H+ → (S)-lactic acid  (cytosol)

672. Fe3+-ABC transport (3.6.3.30-RXN)
   Fe3+ [extracellular] + ATP [cytosol] + H2O [cytosol] → Fe3+ [cytosol] + ADP [cytosol] + phosphate [cytosol] + H+ [cytosol]
   Genes: (bin_002_contig13_195257_196354_+) or (bin_002_contig18_57817_58770_+)

673. L-cysteine-S-conjugate thiol-lyase (deaminating) (RXN-6763)
   an L-cysteine-S-conjugate + H2O → a thiol + pyruvate + ammonium  (cytosol)
   Genes: (bin_002_contig18_16284_16718_-) or (bin_002_contig24_17321_18517_+) or (bin_002_contig13_257688_258833_+) or (bin_002_contig19_66271_67461_-)

674. RNase III (3.1.26.3-RXN)
   RNase III mRNA processing substrate + 2 H2O → RNase III processing product mRNA + 2 an mRNA fragment  (cytosol)
   Genes: bin_002_contig18_161769_162464_-

675. RXN-9359
   all-trans-undecaprenyl diphosphate + 1,4-dihydroxy-2-naphthoate + H+ → demethylmenaquinol-11 + diphosphate + CO2  (cytosol)
   Genes: (bin_002_contig17_73118_74032_+) or (bin_002_contig18_91022_91939_-) or (bin_002_contig18_232907_233827_-)

676. RXN-19562
   S-ethyl-L-cysteine + H2O → ethanethiol + pyruvate + ammonium  (cytosol)
   Genes: (bin_002_contig18_16284_16718_-) or (bin_002_contig24_17321_18517_+) or (bin_002_contig13_257688_258833_+) or (bin_002_contig19_66271_67461_-)

677. cis-3,4-leucopelargonidin:NADP+ 4-oxidoreductase (DIHYDROKAEMPFEROL-4-REDUCTASE-RXN)
   (2R,3S,4S)-leucopelargonidin + NADP+ ⇌ (+)-dihydrokaempferol + NADPH + H+  (cytosol)
   Genes: bin_002_contig7_4450_5487_+

678. RXN-21238
   NAD+ [extracellular] + H+ [extracellular] + 2 e- [cytosol] → NADH [extracellular]

679. RXN-19561
   S-ethyl-L-cysteine → 2-aminoprop-2-enoate + ethanethiol  (cytosol)

680. L-homocysteine hydrogen-sulfide-lyase (RXN-15148)
   L-homocysteine → hydrogen sulfide + (2Z)-2-aminobut-2-enoate + H+  (cytosol)

681. RXN-22711
   chorismate + ammonia + H+ → (2S)-2-amino-4-deoxy-chorismate + H2O  (cytosol)

682. RXN-22729
   (2S)-2-amino-4-deoxy-chorismate → anthranilate + pyruvate + H+  (cytosol)

683. leucodelphinidin:NADP+ 4-oxidoreductase (RXN-7784)
   (2R,3S,4S)-leucodelphinidin + NADP+ ⇌ (+)-dihydromyricetin + NADPH + 2 H+  (cytosol)
   Genes: bin_002_contig7_4450_5487_+

684. RXN-19552
   S-(4-hydroxy-3-methylbutan-2-yl)-L-cysteine + H2O → 2-methyl-3-sulfanylbutan-1-ol + pyruvate + ammonium  (cytosol)
   Genes: (bin_002_contig18_16284_16718_-) or (bin_002_contig24_17321_18517_+) or (bin_002_contig13_257688_258833_+) or (bin_002_contig19_66271_67461_-)

685. sugar-phosphatase (SUGAR-PHOSPHATASE-RXN)
   a sugar phosphate + H2O → a sugar + phosphate  (cytosol)
   Genes: (bin_002_contig12_216444_217274_+) or (bin_002_contig13_136411_137202_+)

686. Selenocystathionine L-homocysteine-lyase (deaminating) (RXN-12729)
   L-selenocystathionine + H2O → seleno-L-homocysteine + pyruvate + ammonium  (cytosol)
   Genes: (bin_002_contig18_16284_16718_-) or (bin_002_contig24_17321_18517_+) or (bin_002_contig13_257688_258833_+) or (bin_002_contig19_66271_67461_-)

687. leucocyanidin:NADP+ 4-oxidoreductase (RXN-600)
   (2R,3S,4S)-leucocyanidin + NADP+ ⇌ (+)-taxifolin + NADPH + 2 H+  (cytosol)
   Genes: bin_002_contig7_4450_5487_+

688. Escherichia coli leader peptidase (3.4.21.89-RXN)
   a peptide with a leader sequence + H2O → a peptide + a leader sequence  (cytosol)
   Genes: (bin_002_contig19_52651_53268_+) or (bin_002_contig20_59503_60090_+) or (bin_002_contig19_53358_53981_+)

689. RXN-19551
   S-(4-hydroxy-3-methylbutan-2-yl)-L-cysteine → 2-aminoprop-2-enoate + 2-methyl-3-sulfanylbutan-1-ol  (cytosol)

690. N-substituted aminoacyl transfer RNA hydrolase (AMINOCYL-TRNA-HYDROLASE-RXN)
   H2O + an N-modified aminoacyl-[tRNA] → an uncharged tRNA + an N-modified amino acid + H+  (cytosol)
   Genes: bin_002_contig13_19653_20210_-

691. RXN-17678
   a (2R,3R)-dihydroflavonol + NADPH + H+ → a (2R,3S,4S)-leucoanthocyanidin + NADP+  (cytosol)
   Genes: bin_002_contig7_4450_5487_+

692. RXN-7421
   S-adenosyl-L-methionine + a [phospholipid]-oleate → a [phospholipid]-9,10-methyleneoctadecanoate + S-adenosyl-L-homocysteine + H+  (cytosol)
   Genes: (bin_002_contig18_102352_103524_-) or (bin_002_contig22_80905_82098_-)

693. RXN-18212
   L-djenkolate + H2O → S-(sulfanylmethyl)-L-cysteine + pyruvate + ammonium  (cytosol)
   Genes: (bin_002_contig18_16284_16718_-) or (bin_002_contig24_17321_18517_+) or (bin_002_contig13_257688_258833_+) or (bin_002_contig19_66271_67461_-)

694. RXN-19582
   L-djenkolate → S-(sulfanylmethyl)-L-cysteine + 2-aminoprop-2-enoate  (cytosol)

695. RXN-17354
   phosphoenolpyruvate + a [PTS enzyme I]-L-histidine → pyruvate + a [PTS enzyme I]-Nπ-phospho-L-histidine  (cytosol)

696. RXN-17355
   a [PTS enzyme I]-Nπ-phospho-L-histidine + an [HPr]-L-histidine → a [PTS enzyme I]-L-histidine + an [HPr protein]-Nπ-phospho-L-histidine  (cytosol)

697. RXN-15161
   an [HPr protein]-Nπ-phospho-L-histidine [cytosol] + β-D-cellobiose [extracellular] → β-D-cellobiose 6'-phosphate [cytosol] + an [HPr]-L-histidine [cytosol]
   Genes: (bin_002_contig10_99543_99881_+) or (bin_002_contig3_25671_25988_+) or (bin_002_contig12_320456_320788_+) or (bin_002_contig10_99878_100177_+) or (bin_002_contig19_178587_178913_-) or (bin_002_contig3_26089_26436_+)

698. phosphoenolpyruvate sugar phosphotransferase enzyme I (2.7.3.9-RXN)
   phosphoenolpyruvate + an [HPr]-L-histidine → pyruvate + an [HPr protein]-Nπ-phospho-L-histidine  (cytosol)
   Genes: bin_002_contig4_13625_15355_-

699. RXN-15086
   an [HPr protein]-Nπ-phospho-L-histidine [cytosol] + D-cellobiose [extracellular] → D-cellobiose 6'-phosphate [cytosol] + an [HPr]-L-histidine [cytosol]
   Genes: (bin_002_contig10_99543_99881_+) or (bin_002_contig3_25671_25988_+) or (bin_002_contig12_320456_320788_+) or (bin_002_contig10_99878_100177_+) or (bin_002_contig19_178587_178913_-) or (bin_002_contig3_26089_26436_+)

700. 6-phospho-beta-D-glucosyl-(1,4)-D-glucose glucohydrolase (6-PHOSPHO-BETA-GLUCOSIDASE-RXN)
   D-cellobiose 6'-phosphate + H2O → D-glucopyranose 6-phosphate + D-glucopyranose  (cytosol)
   Genes: (bin_002_contig19_180409_181791_-) or (bin_002_contig10_101970_103040_+) or (bin_002_contig3_28087_29529_+) or (bin_002_contig14_174538_176001_-) or (bin_002_contig13_101919_103355_-) or (bin_002_contig14_173001_174449_-) or (bin_002_contig7_43859_45292_-) or (bin_002_contig3_26630_28069_+) or (bin_002_contig12_288320_289888_+) or (bin_002_contig10_101569_101973_+) or (bin_002_contig14_168459_169010_-) or (bin_002_contig14_169046_169918_-)

701. RXN-16998
   α-D-glucose 1,6-bisphosphate + a phosphoglucomutase ⇌ D-glucopyranose 6-phosphate + a phosphorylated phosphoglucomutase  (cytosol)

702. D-Glucose-6-phosphate phosphohydrolase (RXN66-526)
   D-glucopyranose 6-phosphate + H2O → D-glucopyranose + phosphate  (cytosol)

703. RXN-16997
   a phosphorylated phosphoglucomutase + α-D-glucopyranose 1-phosphate ⇌ α-D-glucose 1,6-bisphosphate + a phosphoglucomutase  (cytosol)

704. RXN-21080
   phosphoenolpyruvate + an [HPr]-L-histidine → an [HPr protein]-Nπ-phospho-L-histidine + pyruvate  (cytosol)

705. RXN-15158
   an [HPr protein]-Nπ-phospho-L-histidine [cytosol] + α-lactose [extracellular] → α-lactose 6'-phosphate [cytosol] + an [HPr]-L-histidine [cytosol]
   Genes: bin_002_contig10_99543_99881_+

706. D-mannitol PTS permease (TRANS-RXN-156)
   an [HPr protein]-Nπ-phospho-L-histidine [cytosol] + D-mannitol [extracellular] ⇌ D-mannitol 1-phosphate [cytosol] + an [HPr]-L-histidine [cytosol]
   Genes: (bin_002_contig13_269446_271329_-) or (bin_002_contig13_266870_267319_-)

707. TRANS-RXN-169
   an [HPr protein]-Nπ-phospho-L-histidine [cytosol] + D-sorbitol [extracellular] ⇌ D-sorbitol 6-phosphate [cytosol] + an [HPr]-L-histidine [cytosol]
   Genes: bin_002_contig1_14617_14976_+

708. Sorbitol-6-phosphate phosphohydrolase (SORBITOL-6-PHOSPHATASE-RXN)
   D-sorbitol 6-phosphate + H2O → D-sorbitol + phosphate  (cytosol)

709. D-Mannitol-1-phosphate phosphohydrolase (MANNITOL-1-PHOSPHATASE-RXN)
   H2O + D-mannitol 1-phosphate → phosphate + D-mannitol  (cytosol)

710. RXN-15085
   an [HPr protein]-Nπ-phospho-L-histidine [cytosol] + lactose [extracellular] → lactose 6'-phosphate [cytosol] + an [HPr]-L-histidine [cytosol]
   Genes: bin_002_contig10_99543_99881_+

711. RXN-15159
   an [HPr protein]-Nπ-phospho-L-histidine [cytosol] + β-lactose [extracellular] → β-lactose 6'-phosphate [cytosol] + an [HPr]-L-histidine [cytosol]
   Genes: bin_002_contig10_99543_99881_+

712. RXN-15160
   an [HPr protein]-Nπ-phospho-L-histidine [cytosol] + α-D-cellobiose [extracellular] → α-D-cellobiose 6'-phosphate [cytosol] + an [HPr]-L-histidine [cytosol]
   Genes: (bin_002_contig10_99543_99881_+) or (bin_002_contig3_25671_25988_+) or (bin_002_contig12_320456_320788_+) or (bin_002_contig10_99878_100177_+) or (bin_002_contig19_178587_178913_-) or (bin_002_contig3_26089_26436_+)

713. RXN-15096
   an [HPr protein]-Nπ-phospho-L-histidine [cytosol] + chitobiose [extracellular] → chitobiose 6'-phosphate [cytosol] + an [HPr]-L-histidine [cytosol]
   Genes: (bin_002_contig10_99543_99881_+) or (bin_002_contig3_25671_25988_+) or (bin_002_contig12_320456_320788_+) or (bin_002_contig10_99878_100177_+) or (bin_002_contig19_178587_178913_-) or (bin_002_contig3_26089_26436_+)

714. transport of chitobiose (TRANS-RXN-155B)
   an [HPr protein]-Nπ-phospho-L-histidine [cytosol] + N,N'-diacetylchitobiose [extracellular] → N,N'-diacetylchitobiose 6'-phosphate [cytosol] + an [HPr]-L-histidine [cytosol]
   Genes: (bin_002_contig10_99543_99881_+) or (bin_002_contig3_25671_25988_+) or (bin_002_contig12_320456_320788_+) or (bin_002_contig10_99878_100177_+) or (bin_002_contig19_178587_178913_-) or (bin_002_contig3_26089_26436_+)

715. RXN-15093
   an [HPr protein]-Nπ-phospho-L-histidine [cytosol] + D-galactose [extracellular] → a D-galactose 6-phosphate [cytosol] + an [HPr]-L-histidine [cytosol]
   Genes: bin_002_contig14_199629_200099_-

716. RXN-15170
   an [HPr protein]-Nπ-phospho-L-histidine [cytosol] + α-D-galactopyranose [extracellular] → α-D-galactose 6-phosphate [cytosol] + an [HPr]-L-histidine [cytosol]
   Genes: bin_002_contig14_199629_200099_-

717. RXN-14816
   α-D-galactose 6-phosphate ⇌ β-D-galactose 6-phosphate  (cytosol)

718. RXN0-7169
   an [HPr protein]-Nπ-phospho-L-histidine + dihydroxyacetone → an [HPr]-L-histidine + glycerone phosphate  (cytosol)

719. protein-Npi-phosphohistidine-sucrose phosphotransferase (SUCROSEPHOSPHO-RXN)
   an [HPr protein]-Nπ-phospho-L-histidine [cytosol] + sucrose [extracellular] → an [HPr]-L-histidine [cytosol] + sucrose 6G-phosphate [cytosol]
   Genes: (bin_002_contig22_43502_45139_+) or (bin_002_contig13_311106_313061_+) or (bin_002_contig22_45153_45428_+)

720. RXN-15169
   an [HPr protein]-Nπ-phospho-L-histidine [cytosol] + Galactose [extracellular] → D-galactopyranose 6-phosphate [cytosol] + an [HPr]-L-histidine [cytosol]
   Genes: bin_002_contig14_199629_200099_-

721. RXN-15168
   an [HPr protein]-Nπ-phospho-L-histidine [cytosol] + aldehydo-D-galactose [extracellular] → aldehydo-D-galactose 6-phosphate [cytosol] + an [HPr]-L-histidine [cytosol]
   Genes: bin_002_contig14_199629_200099_-

722. RXN-15171
   an [HPr protein]-Nπ-phospho-L-histidine [cytosol] + β-D-galactopyranose [extracellular] → β-D-galactose 6-phosphate [cytosol] + an [HPr]-L-histidine [cytosol]
   Genes: bin_002_contig14_199629_200099_-

723. TRANS-RXN-161
   an [HPr protein]-Nπ-phospho-L-histidine [cytosol] + galactitol [extracellular] → galactitol 1-phosphate [cytosol] + an [HPr]-L-histidine [cytosol]
   Genes: (bin_002_contig14_199298_199594_-) or (bin_002_contig14_199629_200099_-)

724. RXN-15181
   an [HPr protein]-Nπ-phospho-L-histidine [cytosol] + α-chitobiose [extracellular] → α-chitobiose 6'-phosphate [cytosol] + an [HPr]-L-histidine [cytosol]
   Genes: (bin_002_contig10_99543_99881_+) or (bin_002_contig3_25671_25988_+) or (bin_002_contig12_320456_320788_+) or (bin_002_contig10_99878_100177_+) or (bin_002_contig19_178587_178913_-) or (bin_002_contig3_26089_26436_+)

725. cytochrome aa3-600 oxidase (RXN-20993)
   2 a menaquinol [cytosol] + 4 H+ [cytosol] + dioxygen [cytosol] → 2 a menaquinone [cytosol] + 4 H+ [extracellular] + 2 H2O [cytosol]
   Genes: (bin_002_contig17_64574_66013_+) or (bin_002_contig17_66006_67001_+)

726. TRANS-RXN0-234
   a menaquinone [cytosol] + 2 H+ [extracellular] + 2 e- [cytosol] → a menaquinol [cytosol]

727. dihydroorotate dehydrogenase (RXN0-6554)
   (S)-dihydroorotate + a menaquinone → orotate + a menaquinol  (cytosol)
   Genes: bin_002_contig24_63869_64663_+

728. RXN0-6490
   orotate + 2 H+ + 2 e- → (S)-dihydroorotate  (cytosol)

729. dihydroorotate dehydrogenase (RXN0-6491)
   a ubiquinone + (S)-dihydroorotate → a ubiquinol + orotate  (cytosol)
   Genes: bin_002_contig24_63869_64663_+

730. TRANS-RXN0-234 (RXN0-5254)
   a menaquinone + 2 H+ + 2 e- → a menaquinol  (cytosol)

731. DNA-DIRECTED-RNA-POLYMERASE-RXN
   a nucleoside triphosphate + a ribonucleic acid → diphosphate + a ribonucleic acid  (cytosol)
   Genes: (bin_002_contig12_397974_399332_+) or (bin_002_contig12_392233_394755_+) or (bin_002_contig12_394806_395663_+) or (bin_002_contig12_395701_397950_+) or (bin_002_contig17_7597_8541_+) or (bin_002_contig18_180548_180760_-)

732. NADP+:ferredoxin oxidoreductase (1.18.1.2-RXN)
   NADP+ + H+ + 2 a reduced ferredoxin [iron-sulfur] cluster ⇌ 2 an oxidized ferredoxin [iron-sulfur] cluster + NADPH  (extracellular)
   Genes: bin_002_contig24_158232_159227_+

733. RXN-15468
   an oxidized ferredoxin [iron-sulfur] cluster [extracellular] + e- [cytosol] → a reduced ferredoxin [iron-sulfur] cluster [extracellular]

734. ARYLSULFATE-SULFOTRANSFERASE-RXN
   a phenol + an aryl sulfate ⇌ an aryl sulfate + a phenol  (cytosol)
   Genes: bin_002_contig10_82824_84563_+

735. 1,4-alpha-D-glucan alpha-maltohydrolase (3.2.1.133-RXN)
   starch + H2O → α-maltose  (cytosol)
   Genes: bin_002_contig24_13080_14870_+

736. deoxynucleoside kinase (2.7.1.145-RXN)
   a 2'-deoxyribonucleoside + ATP → a 2'-deoxyribonucleoside 5'-monophosphate + ADP + H+  (cytosol)
   Genes: bin_002_contig15_137770_138357_-

737. RXN-15510
   a [protein]-Nπ-phospho-L-histidine + 2-phospho-D-glycerate ⇌ a [protein]-L-histidine + 2,3-diphospho-D-glycerate  (cytosol)

738. RXN-15509
   a [protein]-L-histidine + 2,3-diphospho-D-glycerate ⇌ a [protein]-Nπ-phospho-L-histidine + 2/3-phospho-D-glycerate  (cytosol)

739. RXN-15512
   a [protein]-Nπ-phospho-L-histidine + 2/3-phospho-D-glycerate ⇌ a [protein]-L-histidine + 2,3-diphospho-D-glycerate  (cytosol)

740. RXN-15511
   a [protein]-L-histidine + 2,3-diphospho-D-glycerate ⇌ a [protein]-Nπ-phospho-L-histidine + 3-phospho-D-glycerate  (cytosol)

741. 2.7.13.3-RXN
   a [protein]-L-histidine + ATP → a [protein]-N-phospho-L-histidine + ADP + H+  (cytosol)
   Genes: (bin_002_contig19_225638_226966_-) or (bin_002_contig25_4773_6023_+) or (bin_002_contig8_30125_30613_-) or (bin_002_contig8_29634_30128_-) or (bin_002_contig21_117441_118394_-) or (bin_002_contig13_123339_123593_-) or (bin_002_contig13_439501_441375_-) or (bin_002_contig10_61209_62471_+) or (bin_002_contig18_234245_235888_-) or (bin_002_contig12_123462_124826_+) or (bin_002_contig13_124431_124604_-) or (bin_002_contig13_123590_124414_-) or (bin_002_contig14_219646_220818_-)

742. 3.1.11.2-RXN
   a [DNA]-3'-hydroxyl + H2O → a [DNA]-3'-hydroxyl + a 2'-deoxyribonucleoside 5'-monophosphate  (cytosol)
   Genes: bin_002_contig12_203101_203898_-

743. RXN-21538
   methylcob(III)alamin-[methionine synthase] + L-homocysteine → cob(I)alamin-[methionine synthase] + L-methionine + H+  (cytosol)

744. RXN-21539
   a 5-methyltetrahydrofolate + cob(I)alamin-[methionine synthase] + H+ → a tetrahydrofolate + methylcob(III)alamin-[methionine synthase]  (cytosol)

745. 3-hydroxy 3-methylglutaryl coenzymeA reductase phosphatase (3.1.3.16-RXN)
   a [protein] (L-serine/L-threonine) phosphate + H2O → a [protein]-(L-serine/L-threonine) + phosphate  (cytosol)
   Genes: (bin_002_contig10_3825_4040_-) or (bin_002_contig10_3205_3783_-) or (bin_002_contig21_117441_118394_-) or (bin_002_contig12_18707_19549_+) or (bin_002_contig19_175196_176032_-) or (bin_002_contig18_173640_174386_-)

746. 2.7.11.13-RXN (PROTEIN-KINASE-RXN)
   ATP + a [protein]-(L-serine/L-threonine) → ADP + a [protein] (L-serine/L-threonine) phosphate + H+  (cytosol)
   Genes: bin_002_contig18_171619_173580_-

747. RXN0-722
   UDP + a reduced NrdH glutaredoxin-like protein → dUDP + an oxidized NrdH glutaredoxin-like protein + H2O  (cytosol)
   Genes: (bin_002_contig12_79742_80752_-) or (bin_002_contig12_80780_82945_-)

748. RIBONUCLEOSIDE-DIP-REDUCTII-RXN
   dCDP + an oxidized NrdH glutaredoxin-like protein + H2O ⇌ CDP + a reduced NrdH glutaredoxin-like protein  (cytosol)
   Genes: (bin_002_contig12_79742_80752_-) or (bin_002_contig12_80780_82945_-)

749. RXN-14371
   a (1→4)-α-D-glucan → a (1,6)-α-D-glucosyl-(1,4)-α-glucan  (cytosol)
   Genes: bin_002_contig20_21494_23398_-

750. RXN-18777
   a (1→4)-α-D-glucan → a GlgE-glycogen  (cytosol)
   Genes: bin_002_contig20_21494_23398_-

751. (1->4)-alpha-D-glucan:(1->4)-alpha-D-glucan 6-alpha-D-[(1->4)-alpha-D-glucano]-transferase (RXN-7710)
   a (1→4)-α-D-glucan → starch  (cytosol)
   Genes: bin_002_contig20_21494_23398_-

752. 1,4-alpha-D-glucan glucanohydrolase (3.2.1.1-RXN)
   starch + H2O → maltose + glucose  (cytosol)
   Genes: bin_002_contig13_323684_325006_-

753. 1,4-alpha-D-glucan glucanohydrolase (RXN-1823)
   starch + H2O → a large-branched glucan  (cytosol)
   Genes: bin_002_contig13_323684_325006_-

754. R-enzyme (RXN-1824)
   a large-branched glucan + H2O → a long-linear α-D-glucan  (cytosol)
   Genes: (bin_002_contig20_13752_15332_-) or (bin_002_contig20_13516_13737_-)

755. RXN-13759
   [a pyruvate, water dikinase]-phosphate + phosphate + H+ ⇌ a pyruvate,water dikinase + diphosphate  (cytosol)
   Genes: (bin_002_contig21_141573_141995_+) or (bin_002_contig21_142004_142390_+)

756. RXN-13758
   a pyruvate,water dikinase + ADP ⇌ [a pyruvate, water dikinase]-phosphate + AMP + H+  (cytosol)
   Genes: (bin_002_contig21_141573_141995_+) or (bin_002_contig21_142004_142390_+)

757. RXN0-5181
   a (1→4)-α-D-glucan + H2O → a (1→4)-α-D-glucan + maltohexaose  (cytosol)
   Genes: bin_002_contig13_323684_325006_-

758. 2,6-beta-D-Fructan fructanohydrolase (ALPHA-AMYL-RXN)
   a (1→4)-α-D-glucan + H2O → a (1→4)-α-D-glucan  (cytosol)
   Genes: bin_002_contig13_323684_325006_-

759. MALTODEXGLUCOSID-RXN
   a (1→4)-α-D-glucan + H2O → a (1→4)-α-D-glucan + D-glucopyranose  (cytosol)
   Genes: (bin_002_contig13_306688_308364_-) or (bin_002_contig13_301778_303451_-) or (bin_002_contig20_13752_15332_-) or (bin_002_contig22_41800_43509_+) or (bin_002_contig14_184309_184527_+) or (bin_002_contig13_329694_331367_-) or (bin_002_contig14_184584_186608_+) or (bin_002_contig20_13516_13737_-)

760. NUCLEOSIDE-DEOXYRIBOSYLTRANSFERASE-RXN
   a 2'-deoxyribonucleoside + a nucleobase ⇌ a 2'-deoxyribonucleoside + a nucleobase  (cytosol)
   Genes: bin_002_contig10_125267_125524_-

761. RXN-16424
   a phosphorylated phosphoglucosamine mutase + D-glucosamine 6-phosphate ⇌ glucosamine 1,6-diphosphate + a phosphoglucosamine mutase  (cytosol)

762. RXN0-7139
   glucosamine 1,6-diphosphate + a phosphoglucosamine mutase ⇌ α-D-glucosamine 1-phosphate + a phosphorylated phosphoglucosamine mutase  (cytosol)